One subsystem of blankName (QuantitativeBiology/ai-hackathon-humangem), a genome-scale metabolic model of Homo sapiens: 4157 reactions and 563 genes (part 13 of 19).

2705. MAR07791
   FAD [endoplasmic reticulum] -> FAD [cytosol]

2706. MAR07929
   11-deoxycortisol [cytosol] <-> 11-deoxycortisol [endoplasmic reticulum]

2707. MAR07933
   11-deoxycorticosterone [cytosol] <-> 11-deoxycorticosterone [endoplasmic reticulum]

2708. MAR07947
   pregnenolone sulfate [cytosol] <-> pregnenolone sulfate [endoplasmic reticulum]

2709. MAR07953
   dehydroepiandrosterone [cytosol] <-> dehydroepiandrosterone [endoplasmic reticulum]

2710. MAR07956
   testosterone [cytosol] <-> testosterone [endoplasmic reticulum]

2711. MAR07960
   6beta-hydroxytestosterone [cytosol] <-> 6beta-hydroxytestosterone [endoplasmic reticulum]

2712. MAR07963
   estrone-glucuronide [cytosol] <-> estrone-glucuronide [endoplasmic reticulum]

2713. MAR07966
   androsterone-glucuronide [cytosol] <-> androsterone-glucuronide [endoplasmic reticulum]

2714. MAR07969
   estradiol-17beta [cytosol] <-> estradiol-17beta [endoplasmic reticulum]

2715. MAR07981
   etiocholan-3alpha-ol-17-one 3-glucuronide [cytosol] <-> etiocholan-3alpha-ol-17-one 3-glucuronide [endoplasmic reticulum]

2716. MAR07983
   estriol [cytosol] <-> estriol [endoplasmic reticulum]

2717. MAR07985
   16-glucuronide-estriol [cytosol] <-> 16-glucuronide-estriol [endoplasmic reticulum]

2718. MAR07988
   5-alpha-dihydrotestosterone [cytosol] <-> 5-alpha-dihydrotestosterone [endoplasmic reticulum]

2719. MAR07989
   5alpha-dihydrotestosterone-glucuronide [cytosol] <-> 5alpha-dihydrotestosterone-glucuronide [endoplasmic reticulum]

2720. MAR08030
   N6,N6,N6-trimethyl-L-lysine [endoplasmic reticulum] -> N6,N6,N6-trimethyl-L-lysine [cytosol]

2721. Transport of N6, N6, N6-Trimethyl-L-Lysine, Diffusion
   N6,N6,N6-trimethyl-L-lysine [cytosol] <-> N6,N6,N6-trimethyl-L-lysine [extracellular]

2722. MAR08058
   ebastine [cytosol] <-> ebastine [endoplasmic reticulum]

2723. MAR08060
   hydroxylated-ebastine [cytosol] <-> hydroxylated-ebastine [endoplasmic reticulum]

2724. MAR08234
   sphingosine-1-phosphate [cytosol] <-> sphingosine-1-phosphate [endoplasmic reticulum]

2725. MAR08236
   sphingosine [cytosol] <-> sphingosine [endoplasmic reticulum]

2726. MAR08239
   sphinganine-1-phosphate [cytosol] <-> sphinganine-1-phosphate [endoplasmic reticulum]

2727. MAR08347
   L-gulono-1,4-lactone [cytosol] -> L-gulono-1,4-lactone [endoplasmic reticulum]

2728. MAR08350
   D-glucurono-6,3-lactone [cytosol] <-> D-glucurono-6,3-lactone [endoplasmic reticulum]

2729. MAR08351
   L-gulonate [endoplasmic reticulum] -> L-gulonate [cytosol]

2730. MAR08358
   acetaldehyde [cytosol] <-> acetaldehyde [endoplasmic reticulum]

2731. MAR08382
   glucosaminyl-acylphosphatidylinositol [cytosol] -> glucosaminyl-acylphosphatidylinositol [endoplasmic reticulum]

2732. MAR08594
   androsterone [cytosol] <-> androsterone [endoplasmic reticulum]

2733. MAR08651
   carbamoyl-phosphate [cytosol] + Pi [cytosol] + PPi [cytosol] <-> carbamoyl-phosphate [endoplasmic reticulum] + Pi [endoplasmic reticulum] + PPi [endoplasmic reticulum]

2734. MAR08681
   corticosterone [cytosol] <-> corticosterone [endoplasmic reticulum]

2735. MAR08715
   retinoyl-glucuronide [endoplasmic reticulum] -> retinoyl-glucuronide [cytosol]

2736. MAR08714
   retinoyl-glucuronide [cytosol] -> retinoyl-glucuronide [extracellular]

2737. MAR08716
   13-cis-retinoate [cytosol] -> 13-cis-retinoate [endoplasmic reticulum]

2738. MAR08719
   13-cis-retinoyl-glucuronide [endoplasmic reticulum] -> 13-cis-retinoyl-glucuronide [cytosol]

2739. MAR08718
   13-cis-retinoyl-glucuronide [cytosol] -> 13-cis-retinoyl-glucuronide [extracellular]

2740. MAR08851
   testosterone glucuronide [cytosol] <-> testosterone glucuronide [endoplasmic reticulum]

2741. MAR08855
   thromboxane A2 [cytosol] <-> thromboxane A2 [endoplasmic reticulum]

2742. MAR08906
   4-hydroxy-17beta-estradiol [cytosol] <-> 4-hydroxy-17beta-estradiol [endoplasmic reticulum]

2743. MAR08919
   mannose [endoplasmic reticulum] -> mannose [cytosol]

2744. MAR08921
   methanol [cytosol] <-> methanol [endoplasmic reticulum]

2745. MAR09625
   1,2-diacylglycerol-LD-PE pool [endoplasmic reticulum] -> 1,2-diacylglycerol-LD-PE pool [cytosol]

2746. MAR09627
   LacCer pool [endoplasmic reticulum] <-> LacCer pool [cytosol]

2747. MAR09640
   LacCer pool [cytosol] <-> LacCer pool [extracellular]

2748. MAR08202
   LacCer pool [cytosol] <-> LacCer pool [lysosome]

2749. MAR08145
   LacCer pool [cytosol] <-> LacCer pool [Golgi apparatus]

2750. MAR09628
   GSSG [endoplasmic reticulum] <-> GSSG [cytosol]

2751. Oxidized Glutathione Irreversible Active Transport (Rbc)
   ATP [cytosol] + GSSG [cytosol] + H2O [cytosol] -> ADP [cytosol] + GSSG [extracellular] + H+ [cytosol] + Pi [cytosol]
   Evidence: PMID 21749716

2752. MAR09629
   gpi_sig [endoplasmic reticulum] <-> gpi_sig [cytosol]

2753. MAR09635
   gpi_sig [cytosol] <-> gpi_sig [extracellular]

2754. MAR09630
   m3gacpail_prot heparan sulfate [endoplasmic reticulum] <-> m3gacpail_prot heparan sulfate [cytosol]

2755. MAR09658
   m3gacpail_prot heparan sulfate [cytosol] <-> m3gacpail_prot heparan sulfate [extracellular]

2756. MAR09631
   mem2emgacpail_prot heparan sulfate [endoplasmic reticulum] <-> mem2emgacpail_prot heparan sulfate [cytosol]

2757. MAR09663
   mem2emgacpail_prot heparan sulfate [cytosol] <-> mem2emgacpail_prot heparan sulfate [extracellular]

2758. MAR09632
   dem2emgacpail_prot heparan sulfate [endoplasmic reticulum] <-> dem2emgacpail_prot heparan sulfate [cytosol]

2759. MAR09654
   dem2emgacpail_prot heparan sulfate [cytosol] <-> dem2emgacpail_prot heparan sulfate [extracellular]

2760. MAR09633
   dgpi_prot heparan sulfate [endoplasmic reticulum] <-> dgpi_prot heparan sulfate [cytosol]

2761. MAR09653
   dgpi_prot heparan sulfate [cytosol] <-> dgpi_prot heparan sulfate [extracellular]

2762. MAR09634
   ethanolamine-phosphate [endoplasmic reticulum] <-> ethanolamine-phosphate [cytosol]

2763. Transport of Ethanolamine Phosphate
   ethanolamine-phosphate [extracellular] <-> ethanolamine-phosphate [cytosol]

2764. MAR09716
   deoxycholoyl-CoA [endoplasmic reticulum] <-> deoxycholoyl-CoA [cytosol]

2765. MAR01836
   deoxycholoyl-CoA [cytosol] <-> deoxycholoyl-CoA [peroxisome]

2766. MAR09724
   phosphatidate-LD-PC pool [endoplasmic reticulum] -> phosphatidate-LD-PC pool [cytosol]

2767. MAR09732
   glycophosphatidylinositol-(GPI)-anchored-protein-precursor [endoplasmic reticulum] <-> glycophosphatidylinositol-(GPI)-anchored-protein-precursor [cytosol]

2768. MAR09731
   glycophosphatidylinositol-(GPI)-anchored-protein-precursor [cytosol] <-> glycophosphatidylinositol-(GPI)-anchored-protein-precursor [extracellular]

2769. 10-Formyltetrahydrofolate Mitochondrial Transport via Diffusion
   10-formyl-THF [cytosol] <-> 10-formyl-THF [mitochondria]
   Evidence: PMID 11375437

2770. 5-Hydroxy-L-Tryptophan Secretion via Secretory Vesicle (ATP Driven), EC 1.13.11.52
   5-hydroxy-L-tryptophan [cytosol] + ATP [cytosol] + H2O [cytosol] -> 5-hydroxy-L-tryptophan [extracellular] + ADP [cytosol] + H+ [cytosol] + Pi [cytosol]
   Genes: SLC18A1 or SLC18A2
   Evidence: PMID 12827358, 15383652

2771. Cholesterol Precursor Intracellular Transport
   provitamin D3 [endoplasmic reticulum] <-> provitamin D3 [cytosol]

2772. Transport of Cholesta-5, 7-Dien-3Beta-Ol, Active Transport, EC 3.1.1.4
   ATP [cytosol] + H2O [cytosol] + provitamin D3 [cytosol] -> ADP [cytosol] + H+ [cytosol] + Pi [cytosol] + provitamin D3 [extracellular]

2773. Transport of Cholesta-5, 7-Dien-3Beta-Ol, Diffusion, EC 3.1.1.4
   provitamin D3 [cytosol] <-> provitamin D3 [extracellular]

2774. Acetyl Coenzyme A Transport
   acetyl-CoA [cytosol] <-> acetyl-CoA [endoplasmic reticulum]
   Genes: SLC33A1

2775. Fatty Acid Intracellular Transport
   (7Z,10Z,13Z,16Z)-docosatetraenoyl-CoA [cytosol] <-> (7Z,10Z,13Z,16Z)-docosatetraenoyl-CoA [peroxisome]

2776. Adrenaline Secretion via Secretory Vesicle (ATP Driven)
   adrenaline [cytosol] + ATP [cytosol] + H2O [cytosol] -> ADP [cytosol] + adrenaline [extracellular] + H+ [cytosol] + Pi [cytosol]
   Genes: SLC18A1 or SLC18A2
   Evidence: PMID 12827358, 15383652

2777. V-Type ATPase, H+ Transporting, Lysosomal, EC 3.6.3.14
   ATP [cytosol] + H2O [cytosol] -> ADP [cytosol] + H+ [lysosome] + Pi [cytosol]
   Genes: ((ATP6V0A4 and ATP6V0E1 and ATP6V0B and ATP6V0D2 and ATP6V0C) or (ATP6V0E1 and ATP6V0B and ATP6V0D2 and ATP6V0A2 and ATP6V0C) or (ATP6V0A4 and ATP6V0E1 and ATP6V0B and ATP6V0D1 and ATP6V0C) or (ATP6V0A1 and ATP6V0E1 and ATP6V0B and ATP6V0D2 and ATP6V0C) or (ATP6V0A1 and ATP6V0E1 and ATP6V0B and ATP6V0D1 and ATP6V0C) or (TCIRG1 and ATP6V0E1 and ATP6V0B and ATP6V0D1 and ATP6V0C) or (ATP6V0E1 and ATP6V0B and ATP6V0D1 and ATP6V0A2 and ATP6V0C) or (TCIRG1 and ATP6V0E1 and ATP6V0B and ATP6V0D2 and ATP6V0C)) and ((ATP6V1H and ATP6V1D and ATP6V1A and ATP6V1F and ATP6V1G1 and ATP6V1B2 and ATP6V1C1 and ATP6V1E2) or (ATP6V1H and ATP6V1D and ATP6V1A and ATP6V1B1 and ATP6V1F and ATP6V1G1 and ATP6V1C1 and ATP6V1E2) or (ATP6V1H and ATP6V1D and ATP6V1A and ATP6V1F and ATP6V1G1 and ATP6V1C2 and ATP6V1B2 and ATP6V1E2) or (ATP6V1H and ATP6V1D and ATP6V1A and ATP6V1F and ATP6V1E1 and ATP6V1G1 and ATP6V1B2 and ATP6V1C1) or (ATP6V1H and ATP6V1D and ATP6V1A and ATP6V1B1 and ATP6V1F and ATP6V1E1 and ATP6V1G1 and ATP6V1C1) or (ATP6V1H and ATP6V1D and ATP6V1A and ATP6V1F and ATP6V1B2 and ATP6V1C1 and ATP6V1G2 and ATP6V1E2) or (ATP6V1H and ATP6V1D and ATP6V1A and ATP6V1F and ATP6V1C2 and ATP6V1B2 and ATP6V1G2 and ATP6V1E2) or (ATP6V1H and ATP6V1D and ATP6V1A and ATP6V1F and ATP6V1E1 and ATP6V1B2 and ATP6V1C1 and ATP6V1G2) or (ATP6V1H and ATP6V1D and ATP6V1A and ATP6V1B1 and ATP6V1F and ATP6V1E1 and ATP6V1G3 and ATP6V1C1) or (ATP6V1H and ATP6V1D and ATP6V1A and ATP6V1F and ATP6V1C2 and ATP6V1B2 and ATP6V1G3 and ATP6V1E2) or (ATP6V1H and ATP6V1D and ATP6V1A and ATP6V1B1 and ATP6V1F and ATP6V1E1 and ATP6V1C2 and ATP6V1G2) or (ATP6V1H and ATP6V1D and ATP6V1A and ATP6V1B1 and ATP6V1F and ATP6V1C2 and ATP6V1G2 and ATP6V1E2) or (ATP6V1H and ATP6V1D and ATP6V1A and ATP6V1B1 and ATP6V1F and ATP6V1E1 and ATP6V1C1 and ATP6V1G2) or (ATP6V1H and ATP6V1D and ATP6V1A and ATP6V1F and ATP6V1B2 and ATP6V1G3 and ATP6V1C1 and ATP6V1E2) or (ATP6V1H and ATP6V1D and ATP6V1A and ATP6V1F and ATP6V1E1 and ATP6V1B2 and ATP6V1G3 and ATP6V1C1) or (ATP6V1H and ATP6V1D and ATP6V1A and ATP6V1B1 and ATP6V1F and ATP6V1C1 and ATP6V1G2 and ATP6V1E2) or (ATP6V1H and ATP6V1D and ATP6V1A and ATP6V1B1 and ATP6V1F and ATP6V1G3 and ATP6V1C1 and ATP6V1E2) or (ATP6V1H and ATP6V1D and ATP6V1A and ATP6V1F and ATP6V1E1 and ATP6V1C2 and ATP6V1B2 and ATP6V1G3) or (ATP6V1H and ATP6V1D and ATP6V1A and ATP6V1F and ATP6V1E1 and ATP6V1C2 and ATP6V1B2 and ATP6V1G2) or (ATP6V1H and ATP6V1D and ATP6V1A and ATP6V1B1 and ATP6V1F and ATP6V1E1 and ATP6V1C2 and ATP6V1G3) or (ATP6V1H and ATP6V1D and ATP6V1A and ATP6V1B1 and ATP6V1F and ATP6V1C2 and ATP6V1G3 and ATP6V1E2) or (ATP6V1H and ATP6V1D and ATP6V1A and ATP6V1B1 and ATP6V1F and ATP6V1G1 and ATP6V1C2 and ATP6V1E2) or (ATP6V1H and ATP6V1D and ATP6V1A and ATP6V1B1 and ATP6V1F and ATP6V1E1 and ATP6V1G1 and ATP6V1C2) or (ATP6V1H and ATP6V1D and ATP6V1A and ATP6V1F and ATP6V1E1 and ATP6V1G1 and ATP6V1C2 and ATP6V1B2))
   Evidence: PMID 10224039, 12628346

2778. Beta-Tocopherol (Vit. E) Transport
   Beta-Tocopherol [extracellular] -> Beta-Tocopherol [cytosol]

2779. Benzoate Transport (Diffusion), EC 3.5.1.6
   benzoate [extracellular] <-> benzoate [cytosol]

2780. Benzene Transporter, Endoplasmic Reticulum
   benzoate [cytosol] <-> benzoate [endoplasmic reticulum]

2781. Intracellular Transport of Benzoate
   benzoate [cytosol] <-> benzoate [mitochondria]

2782. Intracellular Transport, EC 1.1.1.197
   CDP-diacylglycerol-LD-PI pool [cytosol] <-> CDP-diacylglycerol-LD-PI pool [mitochondria]

2783. Fatty Acid Intracellular Transport
   (7Z,10Z,13Z,16Z,19Z)-docosapentaenoyl-CoA [cytosol] <-> (7Z,10Z,13Z,16Z,19Z)-docosapentaenoyl-CoA [peroxisome]

2784. CO2 Nuclear Transport via Diffusion
   CO2 [nucleus] <-> CO2 [cytosol]

2785. Crmp Hs Transport, EC 2.7.7.15
   ceramide-1P pool [cytosol] <-> ceramide-1P pool [extracellular]
   Evidence: PMID 15585321

2786. Carnitine Transport Peroxisome to Mitochondria
   4,8-dimethylnonanoylcarnitine [peroxisome] <-> 4,8-dimethylnonanoylcarnitine [mitochondria]
   Evidence: PMID 12814641, 15464416

2787. Transport of Diacylglycerol, Endoplasmatic Reticulum, EC 3.5.4.4
   1,2-diacylglycerol-LD-TAG pool [endoplasmic reticulum] -> 1,2-diacylglycerol-LD-TAG pool [cytosol]

2788. Dihydrofolate Reversible Mitochondrial Transport, EC 2.8.2.2
   dihydrofolate [cytosol] <-> dihydrofolate [mitochondria]
   Evidence: PMID 11375437

2789. Lipid, Flip-Flop Intracellular Transport, EC 6.3.2.17
   farnesyl-PP [peroxisome] <-> farnesyl-PP [cytosol]
   Evidence: PMID 12840657

2790. Transport of Farnesyl Diphosphate into the Endoplasmic Reticulum
   farnesyl-PP [cytosol] <-> farnesyl-PP [endoplasmic reticulum]
   Note: required for cholesterol synthesis in E.R.

2791. Lipid, Flip-Flop Intracellular Transport, EC 6.3.2.17
   farnesyl-PP [peroxisome] <-> farnesyl-PP [endoplasmic reticulum]
   Evidence: PMID 12121718, 12840657, 14713247

2792. Blood Group Intracellular Transport
   Ley Glycolipid [extracellular] <-> Ley Glycolipid [cytosol]

2793. Blood Group Intracellular Transport
   Ley Glycolipid [Golgi apparatus] <-> Ley Glycolipid [cytosol]

2794. Blood Group Intracellular Transport
   Leb Glycolipid [extracellular] <-> Leb Glycolipid [cytosol]

2795. Blood Group Intracellular Transport, EC 3.2.1.51
   Leb Glycolipid [Golgi apparatus] <-> Leb Glycolipid [cytosol]

2796. Transport of Galactosyl Glucosyl Ceramide, EC 3.2.1.23
   Galactosyl Glucosyl Ceramide [cytosol] <-> Galactosyl Glucosyl Ceramide [Golgi apparatus]

2797. Transport of Galactosyl Glucosyl Ceramide, EC 3.2.1.23
   Galactosyl Glucosyl Ceramide [cytosol] <-> Galactosyl Glucosyl Ceramide [lysosome]

2798. Transport of Guanosine-5'-Diphosphate, EC 2.1.2.10
   GDP [cytosol] <-> GDP [Golgi apparatus]

2799. Secretion of L-Glycerate, EC 1.2.3.5
   (S)-Glycerate [cytosol] -> (S)-Glycerate [extracellular]
   Evidence: PMID 9604805

2800. Transport of Trans-Hexadec-2-Enoyl Coenzyme A
   (2E)-hexadecenoyl-CoA [cytosol] <-> (2E)-hexadecenoyl-CoA [peroxisome]

2801. H+/K+ Gastric/Non-Gastric P-ATPase And ABC ATPase, EC 3.6.3.10
   ATP [cytosol] + H2O [cytosol] + K+ [extracellular] + 2 Na+ [cytosol] -> ADP [cytosol] + H+ [cytosol] + K+ [cytosol] + 2 Na+ [extracellular] + Pi [cytosol]
   Genes: ATP12A and ATP4B
   Evidence: PMID 2160952, 7900835

2802. Hydroxymethylglutaryl Coenzyme A Reversible Peroxisomal Transport
   HMG-CoA [cytosol] <-> HMG-CoA [peroxisome]
   Evidence: PMID 14713247

2803. 4-Hydroxyretinoic Acid Transport, Nuclear
   4-hydroxyretinoic acid [cytosol] <-> 4-hydroxyretinoic acid [nucleus]
   Evidence: PMID 1503811

2804. H Transporter, Endoplasmic Reticulum
   H+ [cytosol] <-> H+ [endoplasmic reticulum]

2805. H Transporter, Peroxisome
   H+ [cytosol] <-> H+ [peroxisome]

2806. Hypoxanthine Faciliated Transport from Lysosome
   hypoxanthine [lysosome] <-> hypoxanthine [cytosol]
   Genes: SLC29A3
   Evidence: PMID 12838422, 15701636, 2925670

2807. MAR04848
   hypoxanthine [cytosol] <-> hypoxanthine [extracellular]
   Genes: SLC29A2
   Evidence: PMID 12838422, 168203, 3728675, 8438778, 12006583, 14747464, 16595656, 17187757, 17279066, 6778226, 7479738, 7419607, 1260500

2808. MAR08754
   hypoxanthine [cytosol] -> hypoxanthine [peroxisome]

2809. Transport of Inosine, Faciliated, Lysosomal
   inosine [lysosome] <-> inosine [cytosol]
   Genes: SLC29A3
   Evidence: PMID 12838422, 15701636, 2925670

2810. MAR04844, EC 2.3.1.85
   adenosine [cytosol] + inosine [extracellular] <-> adenosine [extracellular] + inosine [cytosol]
   Genes: FASN
   Evidence: PMID 1550832, 8438778

2811. MAR04845
   adenosine [extracellular] + Na+ [extracellular] -> adenosine [cytosol] + Na+ [cytosol]
   Genes: SLC28A2 or SLC28A1 or SLC28A3
   Evidence: PMID 12856181, 10772724

2812. MAR05032
   adenosine [cytosol] <-> adenosine [extracellular]
   Genes: SLC29A1 or SLC29A4 or SLC29A2
   Evidence: PMID 12838422, 12006583, 14747464, 16595656, 17187757, 17279066, 7479738

2813. MAR06355
   adenosine [extracellular] + 2 Na+ [extracellular] -> adenosine [cytosol] + 2 Na+ [cytosol]
   Genes: SLC28A3
   Evidence: PMID 12856181

2814. MAR05031
   adenosine [cytosol] <-> adenosine [mitochondria]
   Genes: SLC29A1
   Evidence: PMID 12838422, 12006583, 14747464, 16595656, 17187757, 17279066, 7479738

2815. MAR07714
   adenosine [cytosol] <-> adenosine [lysosome]
   Genes: SLC29A3

2816. Adenosine Transport Cnt3
   adenosine [extracellular] + H+ [extracellular] <-> adenosine [cytosol] + H+ [cytosol]
   Genes: SLC29A4 or SLC28A3

2817. MAR05042
   inosine [cytosol] <-> inosine [extracellular]
   Genes: SLC29A1 or SLC29A2
   Evidence: PMID 12838422, 12006583, 14747464, 16595656, 17187757, 17279066, 7479738

2818. MAR06353
   inosine [extracellular] + Na+ [extracellular] -> inosine [cytosol] + Na+ [cytosol]
   Genes: SLC28A2 or SLC28A3
   Evidence: PMID 12856181, 10772724

2819. MAR08910
   inosine [cytosol] <-> inosine [mitochondria]
   Genes: SLC29A1

2820. Inosine Transport in via Proton Symport, Reversible
   H+ [extracellular] + inosine [extracellular] <-> H+ [cytosol] + inosine [cytosol]
   Genes: SLC28A3

2821. MAR06357
   inosine [extracellular] + 2 Na+ [extracellular] -> inosine [cytosol] + 2 Na+ [cytosol]
   Genes: SLC28A3
   Evidence: PMID 12856181

2822. Isopentenyl Diphosphate Transport, Endoplasmatic Reticulum, EC 5.3.3.2
   isopentenyl-pPP [endoplasmic reticulum] <-> isopentenyl-pPP [cytosol]
   Evidence: PMID 11111079

2823. MAR03948
   isopentenyl-pPP [cytosol] <-> isopentenyl-pPP [peroxisome]

2824. Lactose Transport from Golgi to Extracellular (Via Vesicle), EC 1.14.13.9
   lactose [Golgi apparatus] -> lactose [extracellular]

2825. Lysophosphatidylcholine Transport
   2-lysolecithin pool [extracellular] <-> 2-lysolecithin pool [cytosol]
   Evidence: PMID 9430701

2826. Monoacylglycerol 2 Transport, EC 1.2.1.5
   1-acylglycerol-3P pool [extracellular] <-> 1-acylglycerol-3P pool [cytosol]
   Evidence: PMID 10344773

2827. Sodium Transport (Uniport)
   Na+ [extracellular] <-> Na+ [cytosol]
   Genes: SCN1A or SCN2A or SCN3A or SCN4A or SCN5A or SCN7A or SCN8A or SCN9A or SCN10A or SCN11A or HCN1 or HCN4 or TPCN1 or TPCN2 or NALCN or (SCNN1A and SCNN1B and SCNN1G) or SCNN1D
   Evidence: PMID 10893432, 11024018, 11034615, 12679487, 12748858, 1372904, 15546855, 2490366, 7537337, 7789985, 8063771, 8559252, 8806637, 9341168, 22573384, 26772908

2828. Sodium/Ammonium Proton Antiporter
   Na+ [cytosol] + NH4+ [extracellular] <-> Na+ [extracellular] + NH4+ [cytosol]
   Genes: SLC9A3 or SLC9A1 or SLC9A2
   Evidence: PMID 10444453, 12845533, 2536298, 2581505, 7631746, 8199403, 8595899

2829. Transport of Ammonium ion via Proton Antiport, EC 2.7.4.6
   H+ [extracellular] + NH4+ [cytosol] <-> H+ [cytosol] + NH4+ [extracellular]
   Genes: RHAG or RHBG
   Evidence: PMID 10444453, 11024028, 12920597, 1417776, 14966114, 15284342, 8595899

2830. Transport of Ammonium ion, Nuclear
   NH4+ [cytosol] <-> NH4+ [nucleus]

2831. Transport of Ammonium ion, Peroxisomal, EC 2.7.4.6
   NH4+ [cytosol] <-> NH4+ [peroxisome]

2832. Fatty Acid Intracellular Transport
   octanoyl-CoA [cytosol] <-> octanoyl-CoA [peroxisome]

2833. 4-Oxo-Retinoic Acid Transport, Nuclear
   4-oxo-13-cis-retinoate [cytosol] <-> 4-oxo-13-cis-retinoate [nucleus]
   Evidence: PMID 1503811

2834. 13-Cis-4-Oxo-Retinoic Acid Transport, Nuclear
   13-cis-oxo-retinoate [cytosol] <-> 13-cis-oxo-retinoate [nucleus]
   Evidence: PMID 1503811

2835. Oxalate Transport Out of Peroxisome, EC 4.1.1.23
   oxalate [peroxisome] -> oxalate [cytosol]
   Evidence: PMID 15240345

2836. Phosphatidate Scramblase
   phosphatidate-LD-TAG pool [cytosol] <-> phosphatidate-LD-TAG pool [endoplasmic reticulum]
   Evidence: PMID 10856717

2837. Phosphatidate Scramblase
   phosphatidate-LD-TAG pool [cytosol] <-> phosphatidate-LD-TAG pool [Golgi apparatus]
   Evidence: PMID 10856717

2838. Phosphatidate Transport, Nuclear
   phosphatidate-LD-TAG pool [cytosol] <-> phosphatidate-LD-TAG pool [nucleus]

2839. Phosphatidylcholine Flippase, EC 3.6.3.1
   ATP [cytosol] + H2O [cytosol] + PC-LD pool [mitochondria] -> ADP [cytosol] + H+ [cytosol] + PC-LD pool [cytosol] + Pi [cytosol]
   Genes: ATP10A
   Evidence: PMID 10856717, 11353404

2840. MAR00476
   ATP [cytosol] + H2O [cytosol] + PC-LD pool [cytosol] -> ADP [cytosol] + H+ [cytosol] + PC-LD pool [extracellular] + Pi [cytosol]
   Genes: ABCB4 or ABCA1
   Evidence: PMID 16858612

2841. MAR00734
   PC-LD pool [cytosol] <-> PC-LD pool [Golgi apparatus]

2842. Transport of Phosphatidylcholine
   PC-LD pool [cytosol] -> PC-LD pool [extracellular]
   Note: https://books.google.se/books/about/Advanced_Nutrition_and_Human_Metabolism.html?id=6CBrPX8oIX8C Sareen S. Gropper, jack L. Smith, James L. Groff (2009) Wadaworth cengage learning, Advanced nutrition and human metabolism, 5th edition, page 142-148.

2843. Phosphatidylcholine Scramblase
   PC-LD pool [cytosol] <-> PC-LD pool [nucleus]

2844. Phosphate Transport, Endoplasmic Reticulum
   Pi [endoplasmic reticulum] <-> Pi [cytosol]
   Genes: SLC37A4
   Evidence: PMID 11879177

2845. Phosphate Transporter, Peroxisome, EC 2.4.1.198
   Pi [cytosol] <-> Pi [peroxisome]

2846. Transport of Pristanal, Peroxisomal
   2(S)-pristanal [peroxisome] <-> 2(S)-pristanal [cytosol]

2847. Transport of Pristanic Acid, Peroxisomal, EC 1.13.11.27
   (2S)-pristanic acid [peroxisome] <-> (2S)-pristanic acid [cytosol]

2848. Transport (ATP-Dependent) into Extracellular Space
   ATP [cytosol] + H2O [cytosol] + (2S)-pristanic acid [cytosol] -> ADP [cytosol] + H+ [cytosol] + Pi [cytosol] + (2S)-pristanic acid [extracellular]
   Evidence: PMID 9831619, 5555776, 23104810

2849. Pyridoxamine 5'-Phosphate Transport via Diffusion, Mitochondrial
   pyridoxamine-phosphate [cytosol] <-> pyridoxamine-phosphate [mitochondria]
   Evidence: PMID 6263901, 7174673

2850. Pyridoxal 5'-Phosphate Transport via Diffusion, Mitochondrial
   pyridoxal-phosphate [cytosol] <-> pyridoxal-phosphate [mitochondria]
   Evidence: PMID 6263901, 7174673

2851. 13-Cis-Retinoic Acid Transport, Nuclear, EC 2.4.2.2
   13-cis-retinoate [cytosol] <-> 13-cis-retinoate [nucleus]
   Evidence: PMID 1503811

2852. Fatty Acid Retinol Efflux
   retinyl-ester [cytosol] -> retinyl-ester [extracellular]
   Evidence: PMID 1503811

2853. Fatty Acid Retinol Efflux (9-Cis)
   Fatty Acid 9-Cis-Retinol [cytosol] -> Fatty Acid 9-Cis-Retinol [extracellular]
   Evidence: PMID 1503811

2854. Ser/Thr Transport (from Golgi to Lysosome)
   Protein-Linked Serine Or Threonine Residue (O-Glycosylation Site) [Golgi apparatus] <-> Protein-Linked Serine Or Threonine Residue (O-Glycosylation Site) [lysosome]
   Evidence: PMID 10811962, 11161786

2855. Thiamine Triphosphate Transport in via Anion Antiport
   3 H2O [extracellular] + thiamin-PPP [cytosol] -> 3 H2O [cytosol] + thiamin-PPP [extracellular]
   Genes: SLC19A1
   Evidence: PMID 10542220, 14770311

2856. Fatty Acid Intracellular Transport
   (5Z,8Z,11Z,14Z,17Z)-eicosapentaenoyl-CoA [cytosol] <-> (5Z,8Z,11Z,14Z,17Z)-eicosapentaenoyl-CoA [peroxisome]

2857. 27 Hydroxy Cholesterol Transport
   26-hydroxycholesterol [endoplasmic reticulum] <-> 26-hydroxycholesterol [mitochondria]

2858. Transport of 26-Hydroxycholesterol, Intracellular
   26-hydroxycholesterol [mitochondria] <-> 26-hydroxycholesterol [cytosol]

2859. Transport of 26-Hydroxycholesterol, Extracellular Space, within Lipoproteins
   26-hydroxycholesterol [cytosol] -> 26-hydroxycholesterol [extracellular]
   Evidence: PMID 10998465

2860. Lipid, Flip-Flop Intracellular Transport
   5beta-cholestane-3alpha,7alpha-diol [cytosol] <-> 5beta-cholestane-3alpha,7alpha-diol [endoplasmic reticulum]
   Evidence: PMID 12840657

2861. Lipid, Flip-Flop Intracellular Transport
   7alpha,12alpha-dihydroxycholest-4-en-3-one [mitochondria] <-> 7alpha,12alpha-dihydroxycholest-4-en-3-one [endoplasmic reticulum]
   Evidence: PMID 12840657

2862. MAR01592
   7alpha,12alpha-dihydroxycholest-4-en-3-one [endoplasmic reticulum] + ATP [endoplasmic reticulum] + H2O [endoplasmic reticulum] -> 7alpha,12alpha-dihydroxycholest-4-en-3-one [cytosol] + ADP [endoplasmic reticulum] + H+ [endoplasmic reticulum] + Pi [endoplasmic reticulum]
   Evidence: PMID 12543708

2863. MAR01593
   7alpha,12alpha-dihydroxycholest-4-en-3-one [cytosol] <-> 7alpha,12alpha-dihydroxycholest-4-en-3-one [endoplasmic reticulum]
   Evidence: PMID 12543708

2864. Transport of 7Alpha, 12Alpha-Dihydroxycholest-4-En-3-One, Active Transport
   7alpha,12alpha-dihydroxycholest-4-en-3-one [cytosol] + ATP [cytosol] + H2O [cytosol] -> ADP [cytosol] + H+ [cytosol] + Pi [cytosol] + 7alpha,12alpha-dihydroxycholest-4-en-3-one [extracellular]
   Genes: ABCB11 or ABCC3 or ABCC11
   Evidence: PMID 19498215

2865. Cholesterol Ester Transporter
   cholesterol-ester pool [extracellular] <-> cholesterol-ester pool [cytosol]
   Evidence: PMID 12840657

2866. Cholesterol Ester Transporter
   Cholesterol Ester [extracellular] <-> Cholesterol Ester [cytosol]
   Evidence: PMID 12840657

2867. 24 Trihydroxy Cholesterol Transport, EC 6.2.1.7
   cholest-5-ene-3beta,7alpha,24(S)-triol [endoplasmic reticulum] <-> cholest-5-ene-3beta,7alpha,24(S)-triol [cytosol]

2868. 24 Trihydroxy Cholesterol Transport, EC 6.2.1.7
   cholest-5-ene-3beta,7alpha,24(S)-triol [cytosol] <-> cholest-5-ene-3beta,7alpha,24(S)-triol [extracellular]

2869. 25 Trihydroxy Cholesterol Transport, EC 6.2.1.7
   cholest-5-ene-3beta,7alpha,25-triol [endoplasmic reticulum] <-> cholest-5-ene-3beta,7alpha,25-triol [cytosol]

2870. 25 Trihydroxy Cholesterol Transport, EC 6.2.1.7
   cholest-5-ene-3beta,7alpha,25-triol [cytosol] <-> cholest-5-ene-3beta,7alpha,25-triol [extracellular]

2871. 27 Trihydroxy Cholesterol Transport
   cholest-5-ene-3beta,7alpha,27-triol [endoplasmic reticulum] <-> cholest-5-ene-3beta,7alpha,27-triol [cytosol]

2872. 27 Trihydroxy Cholesterol Transport
   cholest-5-ene-3beta,7alpha,27-triol [cytosol] <-> cholest-5-ene-3beta,7alpha,27-triol [extracellular]

2873. Transport Reaction
   arachidonate [lysosome] -> arachidonate [endoplasmic reticulum]
   Evidence: PMID 11023036, 12739169, 12856180, 12883891, 1554704, 18021224, 4553030, 793184, 8725559, 8781017

2874. Transport Reaction
   palmitate [lysosome] -> palmitate [endoplasmic reticulum]
   Evidence: PMID 11023036, 12739169, 12856180, 12883891, 1554704, 18021224, 4553030, 793184, 8725559, 8781017

2875. Solute Carrier Family 27 (Fatty Acid Transporter), Member 5 Tcdb:4.C.1.1.5 Tcdb:4.C.1.1.8
   stearidonic acid [lysosome] -> stearidonic acid [endoplasmic reticulum]
   Genes: SLC27A5
   Evidence: PMID 11023036, 12739169, 12856180, 12883891, 1554704, 18021224, 4553030, 793184, 8725559, 8781017

2876. Vesicular Transport
   linoleate [lysosome] -> linoleate [endoplasmic reticulum]
   Evidence: PMID 11023036, 12739169, 12856180, 12883891, 1554704, 18021224, 4553030, 793184, 8725559, 8781017

2877. Postulated Transport Reaction
   lanosterol [endoplasmic reticulum] -> lanosterol [peroxisome]
   Evidence: PMID 11023036, 12739169, 12856180, 12883891, 1554704, 18021224, 4553030, 793184, 8725559, 8781017

2878. Postulated Transport Reaction
   choloyl-CoA [endoplasmic reticulum] <-> choloyl-CoA [cytosol]
   Evidence: PMID 10884298, 6469982

2879. Postulated Transport Reaction
   25(R)DHCA-CoA [endoplasmic reticulum] + ATP [endoplasmic reticulum] + H2O [endoplasmic reticulum] -> 25(R)DHCA-CoA [peroxisome] + ADP [endoplasmic reticulum] + H+ [endoplasmic reticulum] + Pi [endoplasmic reticulum]
   Evidence: PMID 12543708, 17034878

2880. Vesicular Transport
   ATP [peroxisome] + H2O [peroxisome] + taurocholate [peroxisome] -> ADP [peroxisome] + H+ [peroxisome] + Pi [peroxisome] + taurocholate [extracellular]
   Evidence: PMID 12663868, 14716480, 15209530, 15297262, 1599411, 17416343, 9068608

2881. Postulated Transport Reaction
   3alpha,7alpha-dihydroxy-5beta-cholest-24-enoyl-CoA [mitochondria] <-> 3alpha,7alpha-dihydroxy-5beta-cholest-24-enoyl-CoA [cytosol]
   Evidence: PMID 10884298, 6469982

2882. Vesicular Transport
   ATP [peroxisome] + H2O [peroxisome] + taurochenodeoxycholate [peroxisome] -> ADP [peroxisome] + H+ [peroxisome] + Pi [peroxisome] + taurochenodeoxycholate [extracellular]
   Evidence: PMID 15297262, 17416343

2883. Vesicular Transport, EC 3.1.1.13
   gamma-linolenate [lysosome] -> gamma-linolenate [endoplasmic reticulum]
   Evidence: PMID 11023036, 12739169, 12856180, 12883891, 1554704, 18021224, 4553030, 793184, 8725559, 8781017

2884. Vesicular Transport, EC 3.1.1.13
   oleate [lysosome] -> oleate [endoplasmic reticulum]
   Evidence: PMID 11023036, 12739169, 12856180, 12883891, 1554704, 18021224, 4553030, 793184, 8725559, 8781017

2885. Vesicular Transport, EC 3.1.1.13
   palmitolate [lysosome] -> palmitolate [endoplasmic reticulum]
   Evidence: PMID 11023036, 12739169, 12856180, 12883891, 1554704, 18021224, 4553030, 793184, 8725559, 8781017

2886. Vesicular Transport
   linolenate [lysosome] -> linolenate [endoplasmic reticulum]
   Evidence: PMID 11023036, 12739169, 12856180, 12883891, 1554704, 18021224, 4553030, 793184, 8725559, 8781017

2887. Vesicular Transport
   dihomo-gamma-linolenate [lysosome] -> dihomo-gamma-linolenate [endoplasmic reticulum]
   Evidence: PMID 11023036, 12739169, 12856180, 12883891, 1554704, 18021224, 4553030, 793184, 8725559, 8781017

2888. Free Diffusion, EC 4.2.1.1
   formaldehyde [extracellular] <-> formaldehyde [cytosol]
   Evidence: PMID 10938543, 11493685, 12713833, 12747791, 14640555, 17259996, 17504134, 17826101, 7011879, 7672338

2889. MAR08532
   formaldehyde [cytosol] <-> formaldehyde [mitochondria]

2890. MAR03867
   formaldehyde [cytosol] <-> formaldehyde [peroxisome]

2891. MAR08531
   formaldehyde [cytosol] <-> formaldehyde [lysosome]

2892. Facilitated Diffusion, EC 4.2.1.1
   Pi [cytosol] -> Pi [extracellular]
   Genes: XPR1
   Evidence: PMID 10938543, 11493685, 12713833, 12747791, 14640555, 17259996, 17504134, 17826101, 7011879, 7672338

2893. Active Transport, EC 3.4.19.9
   thioredoxin [cytosol] -> thioredoxin [mitochondria]
   Evidence: PMID 12930836, 16288981, 911815

2894. Postulated Transport Reaction, EC 2.3.1.86
   palmitoleoyl-CoA [cytosol] <-> palmitoleoyl-CoA [mitochondria]

2895. Utilized Transport, EC 1.8.1.9
   GSH [cytosol] -> GSH [extracellular]
   Evidence: PMID 15845416

2896. ATP-Binding Cassette (ABC) Tcdb:3.A.1.211.1, EC 1.3.1.27
   ATP [cytosol] + H2O [cytosol] + Gm4-Pool [cytosol] -> ADP [cytosol] + H+ [cytosol] + Pi [cytosol] + Gm4-Pool [extracellular]
   Genes: ABCA1
   Evidence: PMID 16858612

2897. Utilized Transport
   gamma-linolenoyl-CoA [cytosol] <-> gamma-linolenoyl-CoA [endoplasmic reticulum]
   Evidence: PMID 10049700, 10574970, 11389679, 11557028, 11564694, 12824232, 12930836, 14574404, 16288981, 911815

2898. Utilized Transport
   dihomo-gamma-linolenoyl-CoA [cytosol] <-> dihomo-gamma-linolenoyl-CoA [endoplasmic reticulum]
   Evidence: PMID 10049700, 10574970, 11389679, 11557028, 11564694, 12824232, 12930836, 14574404, 16288981, 911815

2899. Transport of Acetylcarnitine from Peroxisomes to Cytosol
   O-acetylcarnitine [peroxisome] <-> O-acetylcarnitine [cytosol]
   Genes: SLC25A20
   Evidence: PMID 10486279, 11257506

2900. O-Acetylcarnintine Transport into Mitochondria via Diffusion, EC 3.1.3.2
   O-acetylcarnitine [cytosol] <-> O-acetylcarnitine [mitochondria]
   Genes: SLC25A20
   Evidence: PMID 14598172, 977593

2901. Transport of O-Acetylcarnitine
   Na+ [cytosol] + O-acetylcarnitine [cytosol] <-> Na+ [extracellular] + O-acetylcarnitine [extracellular]
   Genes: SLC22A5

2902. Transport of Acetyl Carnitine
   O-acetylcarnitine [extracellular] <-> O-acetylcarnitine [cytosol]

2903. Transport of Dimethylnonanoylcarnitine from Peroxisomes to Cytosol
   4,8-dimethylnonanoylcarnitine [peroxisome] <-> 4,8-dimethylnonanoylcarnitine [cytosol]
   Genes: SLC25A20
   Evidence: PMID 11001805, 10486279, 11257506

2904. Transport of Docosapentenoylcoa into Peroxisomes.
   (4Z,7Z,10Z,13Z,16Z)-docosapentaenoyl-CoA [cytosol] + ATP [cytosol] + H2O [cytosol] -> (4Z,7Z,10Z,13Z,16Z)-docosapentaenoyl-CoA [peroxisome] + ADP [cytosol] + H+ [cytosol] + Pi [cytosol]
   Genes: ABCD1 and ABCD2
   Evidence: PMID 18854420

2905. Transport of 13-Docosenoylcoa into Peroxisomes
   ATP [cytosol] + H2O [cytosol] + 13-Docosenoyl Coenzyme A [cytosol] -> ADP [cytosol] + H+ [cytosol] + Pi [cytosol] + 13-Docosenoyl Coenzyme A [peroxisome]
   Genes: ABCD1 and ABCD2
   Evidence: PMID 18854420

2906. Transport of Behenoylcoa into Peroxisomes
   ATP [cytosol] + docosanoyl-CoA [cytosol] + H2O [cytosol] -> ADP [cytosol] + docosanoyl-CoA [peroxisome] + H+ [cytosol] + Pi [cytosol]
   Genes: ABCD1 and ABCD2
   Evidence: PMID 18854420

2907. Transport of Nervonylcoa into Peroxisomes
   (15Z)-tetracosenoyl-CoA [cytosol] + ATP [cytosol] + H2O [cytosol] -> (15Z)-tetracosenoyl-CoA [peroxisome] + ADP [cytosol] + H+ [cytosol] + Pi [cytosol]
   Genes: ABCD1 and ABCD2
   Evidence: PMID 18854420

2908. Transport of Phytanoylcoa from Cytosol to Peroxisomes.
   ATP [cytosol] + 2 H2O [cytosol] + 3(S)-Phytanoyl Coenzyme A [cytosol] -> ADP [cytosol] + CoA [cytosol] + H+ [cytosol] + Pi [cytosol] + Dibenzo[A,L]Pyrene-11,12-Diol [peroxisome]
   Genes: ABCD3
   Evidence: PMID 24333844, 33500543

2909. Transport of Stearidonylcoa into Peroxisomes.
   (6Z,9Z,12Z,15Z)-octadecatetraenoyl-CoA [cytosol] + ATP [cytosol] + H2O [cytosol] -> ADP [cytosol] + H+ [cytosol] + Pi [cytosol] + (6Z,9Z,12Z,15Z)-octadecatetraenoyl-CoA [peroxisome]
   Genes: ABCD1
   Evidence: PMID 17039367

2910. Transport of Alanylalanine by the Apical Pept1 Amino Acid Transporters
   H+ [extracellular] + D-alanyl-D-alanine [extracellular] -> H+ [cytosol] + D-alanyl-D-alanine [cytosol]
   Genes: SLC15A1
   Evidence: PMID 7858848, 14965252, 14977407, 10330047

2911. Transport of L-Carnosine by the Apical Pept1 Amino Acid Transporters
   H+ [extracellular] + carnosine [extracellular] -> carnosine [cytosol] + H+ [cytosol]
   Genes: SLC15A1
   Evidence: PMID 7858848, 14965252, 14977407, 10330047

2912. Transport of Carnosine
   carnosine [extracellular] <-> carnosine [cytosol]

2913. Transport of L-Carnosine by Hpt3 Or Hpt4 Peptide Transporter
   carnosine [lysosome] -> carnosine [cytosol]
   Genes: SLC15A3 or SLC15A4
   Evidence: PMID 16289537, 12905028, 17681807

2914. Transport of Glycyl-Glycine by the Apical Pept1 Amino Acid Transporters
   Glycyl-Glycine [extracellular] -> Glycyl-Glycine [cytosol]
   Genes: SLC15A1
   Evidence: PMID 7858848, 14965252, 14977407, 10330047

2915. Transport of Glycylphenylalanine by the Apical Pept1 Amino Acid Transporters
   H+ [extracellular] + Glycyl-Phenylalanine [extracellular] -> H+ [cytosol] + Glycyl-Phenylalanine [cytosol]
   Genes: SLC15A1
   Evidence: PMID 7858848, 14965252, 14977407, 10330047

2916. Transport of Glycylsarcosine by the Apical Pept1 Amino Acid Transporters
   H+ [extracellular] + Glycylsarcosine [extracellular] -> H+ [cytosol] + Glycylsarcosine [cytosol]
   Genes: SLC15A1
   Evidence: PMID 7858848, 14965252, 14977407, 10330047

2917. Transport of L-Histidine by Hpt3 Or Hpt4 Peptide Transporters
   H+ [lysosome] + histidine [lysosome] -> H+ [cytosol] + histidine [cytosol]
   Genes: SLC15A3 or SLC15A4
   Evidence: PMID 16289537, 12905028, 17681807

2918. Transport of 5-HPETE into the Enterocytes
   2 5(S)-HPETE [cytosol] <-> 2 5(S)-HPETE [endoplasmic reticulum]
   Genes: FABP1
   Evidence: PMID 9555061, 18511927, 9054409, 9082452, 19019918
   Note: https://doi.org/doi:10.7282/T3VX0GPX

2919. Transport of Leucylglycine by the Apical Pept1 Amino Acid Transporters
   H+ [extracellular] + Leucyl-Glycine [extracellular] -> H+ [cytosol] + Leucyl-Glycine [cytosol]
   Genes: SLC15A1
   Evidence: PMID 7858848, 14965252, 14977407, 10330047

2920. Efflux of Alpha-Tocopherol into the Lyphatics in Chylomicrons
   alpha-tocopherol [cytosol] + ATP [cytosol] + H2O [cytosol] -> ADP [cytosol] + alpha-tocopherol [extracellular] + H+ [cytosol] + Pi [cytosol]
   Genes: ABCA1
   Evidence: PMID 15213020, 17320165

2921. Transport of 3Aib_D into Mitochondria
   D-3-amino-isobutanoate [cytosol] <-> D-3-amino-isobutanoate [mitochondria]
   Note: no transporter could be identified, so diffusion is assumed.

2922. Diffusion of S-Adenosyl-L-Homocysteine
   SAH [mitochondria] <-> SAH [cytosol]
   Evidence: PMID 8283303

2923. Transport of Q10
   ubiquinone [extracellular] <-> ubiquinone [cytosol]

2924. Transport of dATP into Mitochondria
   dATP [cytosol] -> dATP [mitochondria]
   Evidence: PMID 16816105, 17403938

2925. Transport of Dihydroxyacetone Phosphate into Cytosol
   DHAP [mitochondria] -> DHAP [cytosol]

2926. MAR04393
   DHAP [cytosol] <-> DHAP [peroxisome]
   Evidence: PMID 17045662

2927. Transport of Dihydroxyacetone Phosphate
   DHAP [extracellular] <-> DHAP [cytosol]

2928. Acid Phosphatase (FMN), Extracellular
   H2O + FMN -> Pi + riboflavin  (extracellular)
   Genes: ALPI

2929. MAR06505
   riboflavin [cytosol] <-> riboflavin [extracellular]

2930. MAR08730
   ATP [cytosol] + H2O [cytosol] + riboflavin [extracellular] -> ADP [cytosol] + H+ [cytosol] + Pi [cytosol] + riboflavin [cytosol]
   Genes: SLC52A3

2931. Secretion of Riboflavin
   ATP [cytosol] + H2O [cytosol] + riboflavin [cytosol] -> ADP [cytosol] + H+ [cytosol] + Pi [cytosol] + riboflavin [extracellular]
   Genes: SLC52A1 or SLC52A2
   Evidence: PMID 21854757, 20463145, 8504119
   Note: https://doi.org/10.1258/000456306775141713 chapter 12, page 291-292

2932. K Transport
   H+ [cytosol] + K+ [extracellular] <-> H+ [extracellular] + K+ [cytosol]

2933. Transport of NAD into Mitochondria
   NAD+ [cytosol] <-> NAD+ [mitochondria]

2934. (R)-Pantetheine Amidohydrolase
   H2O + pantetheine -> pantothenate + cysteamine  (extracellular)

2935. Cysteamine:Oxygen Oxidoreductase, Extracellular
   O2 + cysteamine -> H+ + hypotaurine  (extracellular)

Subsystem: Transport reactions